Tryptophan metabolism in Escherichia coli KTE123
Subsystem of AGORA2 Escherichia coli KTE123, a genome-scale metabolic model of Escherichia coli KTE123, version 2.01. It holds 18 reactions and 29 genes.

1. 5-Hydroxy-L-Tryptophan Decarboxy-Lyase (5HLTDL), EC 4.1.1.28
   5-hydroxy-L-tryptophan + H+ → CO2 + Serotonin  (cytosol)
   Genes: A1YA_RS16215 or WP_001005584.1

2. 5-Hydroxykynurenamine Decarboxy-Lyase (5HXKYNDCL), EC 4.1.1.28
   5-hydroxykynurenine + H+ → 5-Hydroxykynurenamine + CO2  (cytosol)
   Genes: WP_001005584.1 or A1YA_RS16215

3. Acetyl Coenzyme A C-Acetyltransferase (ACACT1r), EC 2.3.1.9
   2 Acetyl-CoA ⇌ Acetoacetyl-CoA + CoA  (cytosol)
   Genes: (WP_000531977.1 or WP_000438747.1 or A1YA_RS01925 or A1YA_RS16765) or (A1YA_RS21985 or A1YA_RS02480 or WP_000786536.1 or WP_000656017.1 or A1YA_RS01925 or A1YA_RS16765)

4. anthranilate synthase (ANS), EC 4.1.3.27
   chorismate + L-glutamine → anthranilate + L-glutamate + H+ + Pyruvate  (cytosol)
   Genes: 1182712.3.3600_1.peg or 1182712.3.4254_1.peg

5. anthranilate phosphoribosyltransferase (ANPRT), EC 2.4.2.18
   anthranilate + 5-Phospho-alpha-D-ribose 1-diphosphate → Diphosphate + N-(5-Phospho-D-ribosyl)anthranilate  (cytosol)
   Genes: 1182712.3.3599_5.peg

6. phosphoribosylanthranilate isomerase (PRAI), EC 5.3.1.24
   N-(5-Phospho-D-ribosyl)anthranilate ⇌ 1-(2-Carboxyphenylamino)-1-deoxy-D-ribulose 5-phosphate  (cytosol)
   Genes: 1182712.3.3598_9_6.peg

7. indole-3-glycerol-phosphate synthase (IGPS), EC 4.1.1.48
   1-(2-Carboxyphenylamino)-1-deoxy-D-ribulose 5-phosphate + H+ → C-(3-Indolyl)-glycerol 3-phosphate + CO2 + H2O  (cytosol)
   Genes: 1182712.3.3598_9_6.peg

8. tryptophan synthase (indoleglycerol phosphate) (TRPS1), EC 4.2.1.20
   C-(3-Indolyl)-glycerol 3-phosphate + L-serine → Glyceraldehyde 3-phosphate + H2O + L-tryptophan  (cytosol)
   Genes: 1182712.3.3596_10.peg or 1182712.3.3597_11.peg

9. (1S,2R)-1-C-(indol-3-yl)glycerol 3-phosphate (TRPS3r), EC 4.2.1.20
   C-(3-Indolyl)-glycerol 3-phosphate ⇌ Glyceraldehyde 3-phosphate + Indole  (cytosol)
   Genes: (A1YA_RS07055 and A1YA_RS07060) or A1YA_RS11655

10. tryptophan synthase (indole) (TRPS2), EC 4.2.1.122, 4.2.1.20
   Indole + L-serine → H2O + L-tryptophan  (cytosol)
   Genes: (A1YA_RS07060 and A1YA_RS07055) or A1YA_RS11655

11. L-Tryptophan Decarboxy-Lyase (LTDCL), EC 4.1.1.28
   H+ + L-tryptophan → CO2 + Tryptamine  (cytosol)
   Genes: A1YA_RS16215 or WP_001005584.1

12. Tryptophan 2-monooxygenase (L_TRPCOO), EC 1.13.12.3
   O2 + L-tryptophan → CO2 + H2O + Indole-3-acetamide  (cytosol)

13. Tryptophanase (L-tryptophan) irreversible (TRPAS2i)
   H2O + L-tryptophan → Indole + Ammonium + Pyruvate  (cytosol)

14. anthranilate synthase 2 (ANS2), EC 4.1.3.27
   chorismate + Ammonium → anthranilate + H2O + H+ + Pyruvate  (cytosol)
   Genes: (A1YA_RS07040 and A1YA_RS07045) or (WP_000052170.1 or A1YA_RS11765)

15. 5-(2-Formylethyl)-4,6-dihydroxypicolinate: NADP+ Oxidoreductase (FEDHPNTOR)
   5-(beta-Formylethyl)-4,6-dihydroxypicolinate + H2O + NADP+ ⇌ 5-(beta-Carboxyethyl)-4,6-dihydroxypicolinate + 2 H+ + NADPH  (cytosol)
   Genes: WP_001289178.1 or WP_000799949.1 or A1YA_RS19000

16. 5-(2-Formylethyl)-4,6-dihydroxypicolinate: NAD+ Oxidoreductase (FEDHPOR)
   5-(beta-Formylethyl)-4,6-dihydroxypicolinate + H2O + NAD+ ⇌ 5-(beta-Carboxyethyl)-4,6-dihydroxypicolinate + 2 H+ + NADH  (cytosol)
   Genes: WP_000799949.1 or A1YA_RS19000 or WP_001289178.1

17. Catalase (HMR_4227), EC 1.11.1.6
   2 3-hydroxyanthranilate + 4 O2 → Cinnavalininate + 2 Hydrogen peroxide + 4 H+ + 2 superoxide  (cytosol)
   Genes: A1YA_RS05265 or A1YA_RS16280

18. Picolinic Acid Decarboxylase (PCLAD), EC 4.1.1.45
   cis,cis-2-amino-3-(3-oxoprop-1-enyl)but-2-enedioate + H+ → 2-aminomuconate 6-semialdehyde(1-) + CO2  (cytosol)
   Genes: WP_001309803.1

Genes: A1YA_RS16215, WP_001005584.1, WP_000531977.1, WP_000438747.1, A1YA_RS01925, A1YA_RS16765, A1YA_RS21985, A1YA_RS02480, WP_000786536.1, WP_000656017.1, 1182712.3.3599_5.peg, 1182712.3.3600_1.peg, 1182712.3.4254_1.peg, A1YA_RS07040, A1YA_RS07045, WP_000052170.1, A1YA_RS11765, WP_001289178.1, WP_000799949.1, A1YA_RS19000, A1YA_RS05265, A1YA_RS16280, 1182712.3.3598_9_6.peg, WP_001309803.1, 1182712.3.3596_10.peg, 1182712.3.3597_11.peg, A1YA_RS07060, A1YA_RS07055, A1YA_RS11655